Sulfur cycle - Neisseria meningitidis Z2491 (serogroup A)
KEGG pathway nma01320
Organism: Neisseria meningitidis Z2491 (serogroup A) (Prokaryotes > Bacteria > Betaproteobacteria > Neisseria)
The steps and any description are KEGG's general ones. This genome's genes are matched to them by orthology.
Class: Pathway map

Assimilatory sulfate reduction, sulfate => H2S (module M00176, partly present):
1) Sulfate => Adenylyl sulfate. ATP + Sulfate <=> Diphosphate + Adenylyl sulfate (R00529, EC 2.7.7.4). Catalysed by sulfate adenylyltransferase subunit 1: NMA1364; sulfate adenylyltransferase subunit 2: NMA1365.
2) Adenylyl sulfate => 3'-Phosphoadenylyl sulfate. Reaction R00509. No gene is listed for this step.
3) 3'-Phosphoadenylyl sulfate => Sulfite. Thioredoxin + 3'-Phosphoadenylyl sulfate <=> Thioredoxin disulfide + Sulfite + Adenosine 3',5'-bisphosphate (R02021, EC 1.8.4.8). Catalysed by phosphoadenosine phosphosulfate reductase: NMA1366.
4) Sulfite => Hydrogen sulfide. Hydrogen sulfide + 3 NADP+ + 3 H2O <=> Sulfite + 3 NADPH + 3 H+ (R00858, EC 1.8.1.2). Catalysed by sulfite reductase (NADPH) flavoprotein alpha-component: NMA1363; sulfite reductase (NADPH) hemoprotein beta-component: NMA1362.

Further reactions:
Hydrogen sulfide => L-Cysteine. O-Acetyl-L-serine + Hydrogen sulfide <=> L-Cysteine + Acetate (R00897, EC 2.5.1.47). Catalysed by cysteine synthase: NMA0974.

Modules complete in this genome:
Cysteine biosynthesis, serine => cysteine (M00021)
